A KEGG organism pathway
Organism: Escherichia coli UMNK88 (ETEC, porcine) (Prokaryotes > Bacteria > Enterobacteria > Escherichia)
Genes are placed on KEGG's reference pathway by orthology. The organism may not use every step.

[Reactions]
* di-trans,poly-cis-Undecaprenyl diphosphate => di-trans,poly-cis-Undecaprenyl phosphate. di-trans,poly-cis-Undecaprenyl diphosphate + H2O <=> di-trans,poly-cis-Undecaprenyl phosphate + Orthophosphate (R05627, EC 3.6.1.27). Catalysed by undecaprenyl-diphosphatase: uppP (UMNK88_3809); undecaprenyl-diphosphatase: UMNK88_882.
* UDP-N-acetyl-D-glucosamine + di-trans,poly-cis-Undecaprenyl phosphate => N-Acetyl-alpha-D-glucosaminyl-diphospho-ditrans,octacis-undecaprenol. UDP-N-acetyl-D-glucosamine + di-trans,poly-cis-Undecaprenyl phosphate <=> N-Acetyl-alpha-D-glucosaminyl-diphospho-ditrans,octacis-undecaprenol + UMP (R12859, EC 2.7.8.33). Catalysed by UDP-GlcNAc:undecaprenyl-phosphate/decaprenyl-phosphate GlcNAc-1-phosphate transferase: wecA (UMNK88_4593).

[Compounds on the reference map, across all species]
UDP-N-acetyl-alpha-D-glucosamine; Choline; D-Alanine; CDP-choline; Phosphatidylglycerol; CDP-glycerol; Choline phosphate; 1,2-Diacyl-sn-glycerol; CDP-ribitol; di-trans,poly-cis-Undecaprenyl diphosphate; UDP-2-acetamido-4-dehydro-2,6-dideoxyglucose; di-trans,poly-cis-Undecaprenyl phosphate; N-Acetyl-beta-D-mannosaminyl-(1->4)-N-acetyl-alpha-D-glucosaminyl-diphospho-ditrans,octacis-undecaprenol; UDP-D-glucose; UDP-D-galactose; UDP-N-acetyl-D-glucosamine; UDP-N-acetyl-D-galactosamine; UDP-N-acetyl-D-mannosamine; beta-GlcNAc-P-undecaprenol; N-Acetyl-alpha-D-glucosaminyl-diphospho-ditrans,octacis-undecaprenol; 4-O-[(2R)-1-Glycerophospho]-N-acetyl-beta-D-mannosaminyl-(1->4)-N-acetyl-alpha-D-glucosaminyl-diphospho-ditrans,octacis-undecaprenol; PolyGroP-WTA; alpha-Glycosylated WTA; Und-PP-GlcNAc-ManNAc-GroP-RboP; PolyRboP-WTA; beta-Glycosylated WTA; (Ala)1 (Glc)1 (GlcNAc)1 (Gro)1 (ManNAc)1 (Rib-ol)2 (*)1 (P)3 (PP-Und)1; (GlcNAc)1 (Gro)2 (ManNAc)1 (P)2 (PP-Und)1; (GlcNAc)1 (Gro)2 (ManNAc)1 (Rib-ol)1 (*)1 (P)3 (PP-Und)1; alpha-O-GlcNAcylated WTA; (Ala)1 (GlcNAc)2 (Gro)2 (ManNAc)1 (Rib-ol)1 (*)1 (P)3 (PP-Und)1; beta-O-GlcNAcylated WTA; (Ala)1 (GlcNAc)2 (Gro)2 (ManNAc)1 (Rib-ol)1 (*)1 (P)3 (PP-Und)1; (GlcNAc)2 (Gro)2 (ManNAc)1 (Rib-ol)1 (*)1 (P)3 (PP-Und)1; (Ala)1 (GlcNAc)2 (Gro)2 (ManNAc)1 (Rib-ol)1 (*)1 (P)3 (PP-Und)1; (Ala)1 (Glc)1 (GlcNAc)1 (Gro)2 (ManNAc)1 (*)1 (P)2 (PP-Und)1; beta-Glc-DAG; Glc2-DAG; GroP-Glc2DAG; Polyglycerolphosphate lipoteichoic acid; (DAG)1 (Glc)2 (GlcNAc)1 (Gro)2 (*)1 (P)2; (Ala)1 (DAG)1 (Glc)2 (GlcNAc)1 (Gro)2 (*)1 (P)2; alpha-Glc-DAG; GalGlc-DAG; GroP-Gal-Glc-DAG; Polyglycerolphosphate lipoteichoic acid; Und-P-Gal; (DAG)1 (Gal)2 (Glc)1 (Gro)2 (*)1 (P)2; (Ala)1 (DAG)1 (Gal)2 (Glc)1 (Gro)2 (*)1 (P)2; UDP-AATGal; (FucNAc4N)1 (PP-Und)1; (FucNAc4N)1 (Glc)1 (PP-Und)1; (FucNAc4N)1 (Glc)1 (Rib-ol)1 (P)1 (PP-Und)1; (FucNAc4N)1 (GalNAc)1 (Glc)1 (Rib-ol)1 (P)1 (PP-Und)1; (FucNAc4N)1 (GalNAc)2 (Glc)1 (Rib-ol)1 (P)1 (PP-Und)1; (Cho)1 (FucNAc4N)1 (GalNAc)2 (Glc)1 (Rib-ol)1 (P)2 (PP-Und)1; (Cho)2 (FucNAc4N)1 (GalNAc)2 (Glc)1 (Rib-ol)1 (P)3 (PP-Und)1; (Cho)4 (FucNAc4N)2 (GalNAc)4 (Glc)2 (Rib-ol)2 (*)1 (P)6 (PP-Und)1; (Cho)4 (DAG)1 (FucNAc4N)2 (GalNAc)4 (Glc)3 (Rib-ol)2 (*)1 (P)6

The pathway described above: Teichoic acid biosynthesis - Escherichia coli UMNK88 (ETEC, porcine)
KEGG pathway eun00552
Class: Metabolism > Glycan biosynthesis and metabolism

Teichoic acids (TAs) are a class of cell surface glycopolymers found in the cell wall of Gram-positive bacteria. They are anionic polymers consisting of glycerol phosphate (GroP) or ribitol phosphate (RboP) repeat units linked by phosphodiester bonds. There are two types of teichoic acids: wall teichoic acid (WTA), which is attached to peptidoglycan by a disaccharide linkage unit, and lipoteichoic acid (LTA), which is attached to the plasma membrane by the Glc-DAG anchor. The repat units of both WTA and LTA may further be modified by glycosyl residues and/or D-alanine esters, generating structural variations.

[Related pathways]
* Glycerolipid metabolism; Terpenoid backbone biosynthesis
